# Metabolic pathways - Paracoccus methylovorus (part 2 of 8)
KEGG pathway pmeh01100
Organism: Paracoccus methylovorus (Prokaryotes > Bacteria > Alphaproteobacteria > Paracoccus)
The steps and any description are KEGG's general ones. This genome's genes are matched to them by orthology.

Valine/isoleucine biosynthesis, pyruvate => valine / 2-oxobutanoate => isoleucine (module M00019, complete in this genome):
Step 6: New starting compound: 2-Oxobutanoate <=> (S)-2-Aceto-2-hydroxybutanoate. Pyruvate + 2-Oxobutanoate <=> (S)-2-Aceto-2-hydroxybutanoate + CO2 (R08648, EC 2.2.1.6). Catalysed by acetolactate synthase I/II/III large subunit: JWJ88_02310, JWJ88_08060, JWJ88_12765, JWJ88_19430, JWJ88_21235, JWJ88_21585; acetolactate synthase I/III small subunit: ilvN.
Step 7: (S)-2-Aceto-2-hydroxybutanoate <=> (R)-3-Hydroxy-3-methyl-2-oxopentanoate (R05069, EC 1.1.1.86). Catalysed by ketol-acid reductoisomerase: ilvC.
Step 8: (R)-3-Hydroxy-3-methyl-2-oxopentanoate => (R)-2,3-Dihydroxy-3-methylpentanoate. (R)-2,3-Dihydroxy-3-methylpentanoate + NADP+ <=> (R)-3-Hydroxy-3-methyl-2-oxopentanoate + NADPH + H+ (R05068, EC 1.1.1.86). Catalysed by ketol-acid reductoisomerase: ilvC.
Step 9: (R)-2,3-Dihydroxy-3-methylpentanoate <=> (S)-3-Methyl-2-oxopentanoic acid. (R)-2,3-Dihydroxy-3-methylpentanoate <=> (S)-3-Methyl-2-oxopentanoic acid + H2O (R05070, EC 4.2.1.9). Catalysed by dihydroxy-acid dehydratase: ilvD.
Step 10: (S)-3-Methyl-2-oxopentanoic acid <=> L-Isoleucine. L-Isoleucine + 2-Oxoglutarate <=> (S)-3-Methyl-2-oxopentanoic acid + L-Glutamate (R02199, EC 2.6.1.42). Catalysed by branched-chain amino acid aminotransferase: JWJ88_00930.

De novo purine biosynthesis, PRPP + glutamine => IMP (module M00048, complete in this genome):
Step 1: 5-Phospho-alpha-D-ribose 1-diphosphate + L-Glutamine <=> 5-Phosphoribosylamine. 5-Phosphoribosylamine + Diphosphate + L-Glutamate <=> L-Glutamine + 5-Phospho-alpha-D-ribose 1-diphosphate + H2O (R01072, EC 2.4.2.14). Catalysed by amidophosphoribosyltransferase: JWJ88_04675.
Step 2: 5-Phosphoribosylamine <=> 5'-Phosphoribosylglycinamide. ATP + 5-Phosphoribosylamine + Glycine <=> ADP + Orthophosphate + 5'-Phosphoribosylglycinamide (R04144, EC 6.3.4.13). Catalysed by phosphoribosylamine---glycine ligase: purD (JWJ88_05180).
Step 3: 5'-Phosphoribosylglycinamide <=> 5'-Phosphoribosyl-N-formylglycinamide. 10-Formyltetrahydrofolate + 5'-Phosphoribosylglycinamide <=> Tetrahydrofolate + 5'-Phosphoribosyl-N-formylglycinamide (R04325, EC 2.1.2.2). Catalysed by phosphoribosylglycinamide formyltransferase 1: JWJ88_04615.
Step 4: 5'-Phosphoribosyl-N-formylglycinamide <=> 2-(Formamido)-N1-(5'-phosphoribosyl)acetamidine. ATP + 5'-Phosphoribosyl-N-formylglycinamide + L-Glutamine + H2O <=> ADP + Orthophosphate + 2-(Formamido)-N1-(5'-phosphoribosyl)acetamidine + L-Glutamate (R04463, EC 6.3.5.3). Catalysed by phosphoribosylformylglycinamidine synthase subunit PurS: purS (JWJ88_13380); phosphoribosylformylglycinamidine synthase subunit PurQ / glutaminase: purQ (JWJ88_20235); phosphoribosylformylglycinamidine synthase subunit PurL: purL (JWJ88_06455).
Step 5: 2-(Formamido)-N1-(5'-phosphoribosyl)acetamidine <=> Aminoimidazole ribotide. ATP + 2-(Formamido)-N1-(5'-phosphoribosyl)acetamidine <=> ADP + Orthophosphate + Aminoimidazole ribotide (R04208, EC 6.3.3.1). Catalysed by phosphoribosylformylglycinamidine cyclo-ligase: JWJ88_04610.
Step 6: Aminoimidazole ribotide <=> 5-Carboxyamino-1-(5-phospho-D-ribosyl)imidazole. ATP + Aminoimidazole ribotide + HCO3- <=> ADP + Orthophosphate + 5-Carboxyamino-1-(5-phospho-D-ribosyl)imidazole (R07404, EC 6.3.4.18). Catalysed by 5-(carboxyamino)imidazole ribonucleotide synthase: JWJ88_08215.
Step 7: 5-Carboxyamino-1-(5-phospho-D-ribosyl)imidazole <=> 1-(5-Phospho-D-ribosyl)-5-amino-4-imidazolecarboxylate (R07405, EC 5.4.99.18). Catalysed by 5-(carboxyamino)imidazole ribonucleotide mutase: purE (JWJ88_08220).
Step 8: 1-(5-Phospho-D-ribosyl)-5-amino-4-imidazolecarboxylate <=> 1-(5'-Phosphoribosyl)-5-amino-4-(N-succinocarboxamide)-imidazole. ATP + 1-(5-Phospho-D-ribosyl)-5-amino-4-imidazolecarboxylate + L-Aspartate <=> ADP + Orthophosphate + 1-(5'-Phosphoribosyl)-5-amino-4-(N-succinocarboxamide)-imidazole (R04591, EC 6.3.2.6). Catalysed by phosphoribosylaminoimidazole-succinocarboxamide synthase: JWJ88_13375.
Step 9: 1-(5'-Phosphoribosyl)-5-amino-4-(N-succinocarboxamide)-imidazole <=> 1-(5'-Phosphoribosyl)-5-amino-4-imidazolecarboxamide. 1-(5'-Phosphoribosyl)-5-amino-4-(N-succinocarboxamide)-imidazole <=> Fumarate + 1-(5'-Phosphoribosyl)-5-amino-4-imidazolecarboxamide (R04559, EC 4.3.2.2). Catalysed by adenylosuccinate lyase: JWJ88_13920.
Step 10: 1-(5'-Phosphoribosyl)-5-amino-4-imidazolecarboxamide <=> 1-(5'-Phosphoribosyl)-5-formamido-4-imidazolecarboxamide. 10-Formyltetrahydrofolate + 1-(5'-Phosphoribosyl)-5-amino-4-imidazolecarboxamide <=> Tetrahydrofolate + 1-(5'-Phosphoribosyl)-5-formamido-4-imidazolecarboxamide (R04560, EC 2.1.2.3). Catalysed by phosphoribosylaminoimidazolecarboxamide formyltransferase / IMP cyclohydrolase: purH (JWJ88_00470).
Step 11: 1-(5'-Phosphoribosyl)-5-formamido-4-imidazolecarboxamide <=> IMP. IMP + H2O <=> 1-(5'-Phosphoribosyl)-5-formamido-4-imidazolecarboxamide (R01127, EC 3.5.4.10). Catalysed by phosphoribosylaminoimidazolecarboxamide formyltransferase / IMP cyclohydrolase: purH.

Cobalamin biosynthesis, aerobic, uroporphyrinogen III => precorrin 2 => cobyrinate a,c-diamide (module M00925, complete in this genome):
Step 1: Uroporphyrinogen III <=> Precorrin 2. 2 S-Adenosyl-L-methionine + Uroporphyrinogen III <=> 2 S-Adenosyl-L-homocysteine + Precorrin 2 (R03194, EC 2.1.1.107). Catalysed by uroporphyrin-III C-methyltransferase: cobA (JWJ88_01180), cobA (JWJ88_01520).
Step 2: Precorrin 2 <=> Precorrin 3A. S-Adenosyl-L-methionine + Precorrin 2 <=> S-Adenosyl-L-homocysteine + Precorrin 3A + H+ (R03948, EC 2.1.1.130). Catalysed by precorrin-2/cobalt-factor-2 C20-methyltransferase: cobI (JWJ88_01290).
Step 3: Precorrin 3A <=> Precorrin 3B. Precorrin 3A + Oxygen + NADH + H+ <=> Precorrin 3B + NAD+ + H2O (R05217, EC 1.14.13.83). Catalysed by precorrin-3B synthase: JWJ88_01300.
Step 4: Precorrin 3B <=> Precorrin 4. S-Adenosyl-L-methionine + Precorrin 3B <=> S-Adenosyl-L-homocysteine + Precorrin 4 (R05180, EC 2.1.1.131). Catalysed by precorrin-3B C17-methyltransferase / cobalt-factor III methyltransferase: cobJ (JWJ88_01285).
Step 5: Precorrin 4 <=> Precorrin 5. S-Adenosyl-L-methionine + Precorrin 4 <=> S-Adenosyl-L-homocysteine + Precorrin 5 (R05181, EC 2.1.1.133). Catalysed by precorrin-4/cobalt-precorrin-4 C11-methyltransferase: cobM (JWJ88_01265).
Step 6: Precorrin 5 <=> Precorrin 6X. Precorrin 6X + Acetate + S-Adenosyl-L-homocysteine <=> Precorrin 5 + S-Adenosyl-L-methionine + H2O (R05219, EC 2.1.1.152). Catalysed by precorrin-6A synthase: JWJ88_01255.
Step 7: Precorrin 6X <=> Precorrin 6Y. Precorrin 6Y + NADP+ <=> Precorrin 6X + NADPH + H+ (R05150, EC 1.3.1.54). Catalysed by precorrin-6A/cobalt-precorrin-6A reductase: JWJ88_01280.
Step 8: Precorrin 6Y <=> Precorrin 8X. 2 S-Adenosyl-L-methionine + Precorrin 6Y <=> 2 S-Adenosyl-L-homocysteine + Precorrin 8X + CO2 (R05149, EC 2.1.1.132). Catalysed by precorrin-6B C5,15-methyltransferase / cobalt-precorrin-6B C5,C15-methyltransferase: cbiE (JWJ88_01275).
Step 9: Precorrin 8X <=> Hydrogenobyrinate (R05177, EC 5.4.99.61). Catalysed by precorrin-8X/cobalt-precorrin-8 methylmutase: JWJ88_01295.
Step 10: Hydrogenobyrinate <=> Hydrogenobyrinate a,c diamide. Hydrogenobyrinate + 2 L-Glutamine + 2 ATP + 2 H2O <=> Hydrogenobyrinate a,c diamide + 2 Orthophosphate + 2 L-Glutamate + 2 ADP (R05224, EC 6.3.5.9). Catalysed by cobyrinic acid a,c-diamide synthase: JWJ88_01260.
Step 11: Hydrogenobyrinate a,c diamide <=> Cob(II)yrinate a,c diamide. Hydrogenobyrinate a,c diamide + Cobalt ion + ATP + H2O <=> Cob(II)yrinate a,c diamide + Orthophosphate + ADP + H+ (R05227, EC 6.6.1.2). Catalysed by cobaltochelatase CobN: cobN (JWJ88_01305); cobaltochelatase CobS: cobS (JWJ88_08155); cobaltochelatase CobT: cobT (JWJ88_08165).

Histidine biosynthesis, PRPP => histidine (module M00026, complete in this genome):
Step 1: 5-Phospho-alpha-D-ribose 1-diphosphate <=> 1-(5-Phospho-D-ribosyl)-ATP. 1-(5-Phospho-D-ribosyl)-ATP + Diphosphate <=> ATP + 5-Phospho-alpha-D-ribose 1-diphosphate (R01071, EC 2.4.2.17). Catalysed by ATP phosphoribosyltransferase: JWJ88_03810; ATP phosphoribosyltransferase regulatory subunit: JWJ88_03805.
Step 2: 1-(5-Phospho-D-ribosyl)-ATP <=> Phosphoribosyl-AMP. 1-(5-Phospho-D-ribosyl)-ATP + H2O <=> Phosphoribosyl-AMP + Diphosphate (R04035, EC 3.6.1.31). Catalysed by phosphoribosyl-ATP pyrophosphohydrolase: JWJ88_03985.
Step 3: Phosphoribosyl-AMP <=> 5-(5-Phospho-D-ribosylaminoformimino)-1-(5-phosphoribosyl)-imidazole-4-carboxamide. Phosphoribosyl-AMP + H2O <=> 5-(5-Phospho-D-ribosylaminoformimino)-1-(5-phosphoribosyl)-imidazole-4-carboxamide (R04037, EC 3.5.4.19). Catalysed by phosphoribosyl-AMP cyclohydrolase: hisI (JWJ88_04930).
Step 4: 5-(5-Phospho-D-ribosylaminoformimino)-1-(5-phosphoribosyl)-imidazole-4-carboxamide <=> N-(5'-Phospho-D-1'-ribulosylformimino)-5-amino-1-(5''-phospho-D-ribosyl)-4-imidazolecarboxamide (R04640, EC 5.3.1.16). Catalysed by phosphoribosylformimino-5-aminoimidazole carboxamide ribotide isomerase: hisA (JWJ88_03995).
Step 5: N-(5'-Phospho-D-1'-ribulosylformimino)-5-amino-1-(5''-phospho-D-ribosyl)-4-imidazolecarboxamide <=> D-erythro-1-(Imidazol-4-yl)glycerol 3-phosphate. N-(5'-Phospho-D-1'-ribulosylformimino)-5-amino-1-(5''-phospho-D-ribosyl)-4-imidazolecarboxamide + L-Glutamine <=> D-erythro-1-(Imidazol-4-yl)glycerol 3-phosphate + 1-(5'-Phosphoribosyl)-5-amino-4-imidazolecarboxamide + L-Glutamate (R04558, EC 4.3.2.10). Catalysed by imidazole glycerol-phosphate synthase subunit HisF: hisF (JWJ88_03990); imidazole glycerol-phosphate synthase subunit HisH: hisH (JWJ88_04005).
Step 6: D-erythro-1-(Imidazol-4-yl)glycerol 3-phosphate <=> 3-(Imidazol-4-yl)-2-oxopropyl phosphate. D-erythro-1-(Imidazol-4-yl)glycerol 3-phosphate <=> 3-(Imidazol-4-yl)-2-oxopropyl phosphate + H2O (R03457, EC 4.2.1.19). Catalysed by imidazoleglycerol-phosphate dehydratase: hisB (JWJ88_04010).
Step 7: 3-(Imidazol-4-yl)-2-oxopropyl phosphate <=> L-Histidinol phosphate. L-Histidinol phosphate + 2-Oxoglutarate <=> 3-(Imidazol-4-yl)-2-oxopropyl phosphate + L-Glutamate (R03243, EC 2.6.1.9). Catalysed by histidinol-phosphate aminotransferase: JWJ88_02405, JWJ88_05310, JWJ88_12370.
Step 8: L-Histidinol phosphate <=> L-Histidinol. L-Histidinol phosphate + H2O <=> L-Histidinol + Orthophosphate (R03013, EC 3.1.3.15). Catalysed by histidinol-phosphatase: hisN (JWJ88_11615).
Step 9: L-Histidinol <=> L-Histidinal. L-Histidinol + NAD+ <=> L-Histidinal + NADH + H+ (R03012, EC 1.1.1.23). Catalysed by histidinol dehydrogenase: hisD (JWJ88_03625).
Step 10: L-Histidinal <=> L-Histidine. L-Histidinal + H2O + NAD+ <=> L-Histidine + NADH + H+ (R01163, EC 1.1.1.23). Catalysed by histidinol dehydrogenase: hisD.

Glycolysis (Embden-Meyerhof pathway), glucose => pyruvate (module M00001, complete in this genome):
Step 1: alpha-D-Glucose <=> alpha-D-Glucose 6-phosphate. ATP + alpha-D-Glucose <=> ADP + alpha-D-Glucose 6-phosphate (R01786, EC 2.7.1.2). Catalysed by glucokinase: JWJ88_00620.
Step 2: alpha-D-Glucose 6-phosphate <=> D-Fructose 6-phosphate. Reaction R13199 (pgi), as in step 9 of module M00004.
Step 3: D-Fructose 6-phosphate <=> D-Fructose 1,6-bisphosphate. ATP + D-Fructose 6-phosphate <=> ADP + D-Fructose 1,6-bisphosphate (R00756, EC 2.7.1.11). Catalysed by 6-phosphofructokinase 2: JWJ88_07675.
Step 4: D-Fructose 1,6-bisphosphate <=> Glycerone phosphate + D-Glyceraldehyde 3-phosphate. Reaction R01068 (JWJ88_17730, JWJ88_03825), as in step 5 of module M00165.
Step 5: Glycerone phosphate <=> D-Glyceraldehyde 3-phosphate. Reaction R01015 (JWJ88_14180), as in step 4 of module M00165.
Step 6: D-Glyceraldehyde 3-phosphate <=> 3-Phospho-D-glyceroyl phosphate. Reaction R01061 (gap), as in step 3 of module M00165.
Step 7: 3-Phospho-D-glyceroyl phosphate <=> 3-Phospho-D-glycerate. Reaction R01512 (JWJ88_03835), as in step 2 of module M00165.
Step 8: 3-Phospho-D-glycerate <=> 2-Phospho-D-glycerate. 2-Phospho-D-glycerate <=> 3-Phospho-D-glycerate (R01518, EC 5.4.2.12). Catalysed by 2,3-bisphosphoglycerate-independent phosphoglycerate mutase: JWJ88_01430.
Step 9: 2-Phospho-D-glycerate <=> Phosphoenolpyruvate. 2-Phospho-D-glycerate <=> Phosphoenolpyruvate + H2O (R00658, EC 4.2.1.11). Catalysed by enolase 1/2/3: eno (JWJ88_05035).
Step 10: Phosphoenolpyruvate <=> Pyruvate. ATP + Pyruvate <=> ADP + Phosphoenolpyruvate (R00200, EC 2.7.1.40). Catalysed by pyruvate kinase: pyk (JWJ88_08580).

Lysine biosynthesis, succinyl-DAP pathway, aspartate => lysine (module M00016, complete in this genome):
Step 1: L-Aspartate <=> 4-Phospho-L-aspartate. ATP + L-Aspartate <=> ADP + 4-Phospho-L-aspartate (R00480, EC 2.7.2.4). Catalysed by aspartate kinase: JWJ88_07820.
Step 2: 4-Phospho-L-aspartate <=> L-Aspartate 4-semialdehyde. L-Aspartate 4-semialdehyde + Orthophosphate + NADP+ <=> 4-Phospho-L-aspartate + NADPH + H+ (R02291, EC 1.2.1.11). Catalysed by aspartate-semialdehyde dehydrogenase: JWJ88_00180.
Step 3: L-Aspartate 4-semialdehyde <=> (2S,4S)-4-Hydroxy-2,3,4,5-tetrahydrodipicolinate. L-Aspartate 4-semialdehyde + Pyruvate <=> (2S,4S)-4-Hydroxy-2,3,4,5-tetrahydrodipicolinate + H2O (R10147, EC 4.3.3.7). Catalysed by 4-hydroxy-tetrahydrodipicolinate synthase: JWJ88_02565, JWJ88_20660.
Step 4: (2S,4S)-4-Hydroxy-2,3,4,5-tetrahydrodipicolinate <=> 2,3,4,5-Tetrahydrodipicolinate. 2,3,4,5-Tetrahydrodipicolinate + NAD+ + H2O <=> (2S,4S)-4-Hydroxy-2,3,4,5-tetrahydrodipicolinate + NADH + H+ (R04198, EC 1.17.1.8). Catalysed by 4-hydroxy-tetrahydrodipicolinate reductase: JWJ88_00065. Alternatively: 2,3,4,5-Tetrahydrodipicolinate + NADP+ + H2O <=> (2S,4S)-4-Hydroxy-2,3,4,5-tetrahydrodipicolinate + NADPH + H+ (R04199, EC 1.17.1.8). Catalysed by 4-hydroxy-tetrahydrodipicolinate reductase: JWJ88_00065.
Step 5: 2,3,4,5-Tetrahydrodipicolinate <=> N-Succinyl-2-L-amino-6-oxoheptanedioate. Succinyl-CoA + 2,3,4,5-Tetrahydrodipicolinate + H2O <=> CoA + N-Succinyl-2-L-amino-6-oxoheptanedioate (R04365, EC 2.3.1.117). Catalysed by 2,3,4,5-tetrahydropyridine-2,6-dicarboxylate N-succinyltransferase: dapD (JWJ88_01390).
Step 6: N-Succinyl-2-L-amino-6-oxoheptanedioate <=> N-Succinyl-LL-2,6-diaminoheptanedioate. N-Succinyl-LL-2,6-diaminoheptanedioate + 2-Oxoglutarate <=> N-Succinyl-2-L-amino-6-oxoheptanedioate + L-Glutamate (R04475, EC 2.6.1.17). Catalysed by acetylornithine/N-succinyldiaminopimelate aminotransferase: JWJ88_06820.
Step 7: N-Succinyl-LL-2,6-diaminoheptanedioate <=> LL-2,6-Diaminoheptanedioate. N-Succinyl-LL-2,6-diaminoheptanedioate + H2O <=> Succinate + LL-2,6-Diaminoheptanedioate (R02734, EC 3.5.1.18). Catalysed by succinyl-diaminopimelate desuccinylase: JWJ88_03240, dapE (JWJ88_13470).
Step 8: LL-2,6-Diaminoheptanedioate <=> meso-2,6-Diaminoheptanedioate (R02735, EC 5.1.1.7). Catalysed by diaminopimelate epimerase: JWJ88_10010.
Step 9: meso-2,6-Diaminoheptanedioate <=> L-Lysine. meso-2,6-Diaminoheptanedioate <=> L-Lysine + CO2 (R00451, EC 4.1.1.20). Catalysed by diaminopimelate decarboxylase: JWJ88_05995, lysA (JWJ88_06715).

Cobalamin biosynthesis, cobyrinate a,c-diamide => cobalamin (module M00122, complete in this genome):
Step 1: Cob(II)yrinate a,c diamide <=> Adenosyl cobyrinate a,c diamide. 2 ATP + 2 Cob(II)yrinate a,c diamide + [Reduced NADPH---hemoprotein reductase] <=> 2 Triphosphate + 2 Adenosyl cobyrinate a,c diamide + [Oxidized NADPH---hemoprotein reductase] (R12184, EC 2.5.1.17). Catalysed by cob(I)alamin adenosyltransferase: JWJ88_01215; cob(I)alamin adenosyltransferase: cobO (JWJ88_01320).
Step 2: Adenosyl cobyrinate a,c diamide <=> Adenosyl cobyrinate hexaamide. Adenosyl cobyrinate a,c diamide + 4 L-Glutamine + 4 ATP + 4 H2O <=> Adenosyl cobyrinate hexaamide + 4 L-Glutamate + 4 Orthophosphate + 4 ADP (R05225, EC 6.3.5.10). Catalysed by adenosylcobyric acid synthase: JWJ88_17015.
Step 3: Adenosyl cobyrinate hexaamide <=> Adenosyl cobinamide. ATP + Adenosyl cobyrinate hexaamide + (R)-1-Aminopropan-2-ol <=> ADP + Orthophosphate + Adenosyl cobinamide (R07302, EC 6.3.1.10). Catalysed by cobalamin biosynthesis protein CobC: JWJ88_08210; adenosylcobinamide-phosphate synthase: cobD (JWJ88_16625).
Step 4: Adenosyl cobinamide <=> Adenosyl cobinamide phosphate. Adenosyl cobinamide + ATP <=> Adenosyl cobinamide phosphate + ADP (R05221, EC 2.7.1.156). Catalysed by adenosylcobinamide kinase / adenosylcobinamide-phosphate guanylyltransferase: cobU (JWJ88_05475). Alternatively: Adenosyl cobinamide + GTP <=> Adenosyl cobinamide phosphate + GDP (R06558, EC 2.7.1.156). Catalysed by adenosylcobinamide kinase / adenosylcobinamide-phosphate guanylyltransferase: cobU.
- Alternative to steps 3-4: Adenosyl cobyrinate hexaamide <=> Adenosyl cobinamide phosphate. Adenosyl cobyrinate hexaamide + D-1-Aminopropan-2-ol O-phosphate + ATP <=> Adenosyl cobinamide phosphate + ADP + Orthophosphate (R06529, EC 6.3.1.10). Catalysed by cobalamin biosynthesis protein CobC: JWJ88_08210; adenosylcobinamide-phosphate synthase: cobD.
Step 5: Adenosyl cobinamide phosphate <=> Adenosine-GDP-cobinamide. Adenosyl cobinamide phosphate + GTP <=> Adenosine-GDP-cobinamide + Diphosphate (R05222, EC 2.7.7.62). Catalysed by adenosylcobinamide kinase / adenosylcobinamide-phosphate guanylyltransferase: cobU.
Step 6: New starting compound: Dimethylbenzimidazole <=> N1-(5-Phospho-alpha-D-ribosyl)-5,6-dimethylbenzimidazole. Nicotinate D-ribonucleotide + Dimethylbenzimidazole <=> Nicotinate + N1-(5-Phospho-alpha-D-ribosyl)-5,6-dimethylbenzimidazole + H+ (R04148, EC 2.4.2.21). Catalysed by nicotinate-nucleotide--dimethylbenzimidazole phosphoribosyltransferase: cobT (JWJ88_05470).
Step 7: N1-(5-Phospho-alpha-D-ribosyl)-5,6-dimethylbenzimidazole <=> alpha-Ribazole. N1-(5-Phospho-alpha-D-ribosyl)-5,6-dimethylbenzimidazole + H2O <=> alpha-Ribazole + Orthophosphate (R04594, EC 3.1.3.73). Catalysed by alpha-ribazole phosphatase: JWJ88_16630.
Step 8: Adenosine-GDP-cobinamide + alpha-Ribazole <=> Cobamide coenzyme. Cobamide coenzyme + GMP <=> Adenosine-GDP-cobinamide + alpha-Ribazole (R05223, EC 2.7.8.26). Catalysed by adenosylcobinamide-GDP ribazoletransferase: cobS (JWJ88_05465).

Pimeloyl-ACP biosynthesis, BioC-BioH pathway, malonyl-ACP => pimeloyl-ACP (module M00572, complete in this genome):
Step 1: Malonyl-[acyl-carrier protein] <=> Malonyl-[acp] methyl ester. S-Adenosyl-L-methionine + Malonyl-[acyl-carrier protein] <=> S-Adenosyl-L-homocysteine + Malonyl-[acp] methyl ester (R09543, EC 2.1.1.197). Catalysed by malonyl-CoA O-methyltransferase: JWJ88_20430.
Step 2: Malonyl-[acp] methyl ester <=> 3-Ketoglutaryl-[acp] methyl ester. Malonyl-[acp] methyl ester + Malonyl-[acyl-carrier protein] <=> 3-Ketoglutaryl-[acp] methyl ester + CO2 + Acyl-carrier protein (R10115, EC 2.3.1.179, 2.3.1.41). Catalysed by 3-oxoacyl-[acyl-carrier-protein] synthase I: fabB, JWJ88_11165; 3-oxoacyl-[acyl-carrier-protein] synthase II: fabF.
Step 3: 3-Ketoglutaryl-[acp] methyl ester <=> 3-Hydroxyglutaryl-[acp] methyl ester. 3-Ketoglutaryl-[acp] methyl ester + NADPH + H+ <=> 3-Hydroxyglutaryl-[acp] methyl ester + NADP+ (R10116, EC 1.1.1.100). Catalysed by 3-oxoacyl-[acyl-carrier protein] reductase: JWJ88_06160, JWJ88_09165, fabG, JWJ88_18555, JWJ88_19620.
Step 4: 3-Hydroxyglutaryl-[acp] methyl ester <=> Enoylglutaryl-[acp] methyl ester. 3-Hydroxyglutaryl-[acp] methyl ester <=> Enoylglutaryl-[acp] methyl ester + H2O (R10117, EC 4.2.1.59). Catalysed by 3-hydroxyacyl-[acyl-carrier-protein] dehydratase: fabZ.
Step 5: Enoylglutaryl-[acp] methyl ester <=> Glutaryl-[acp] methyl ester. Enoylglutaryl-[acp] methyl ester + NADPH + H+ <=> Glutaryl-[acp] methyl ester + NADP+ (R10118, EC 1.3.1.10). Catalysed by enoyl-[acyl-carrier protein] reductase I: JWJ88_05860, fabI.
Step 6: Glutaryl-[acp] methyl ester <=> 3-Ketopimeloyl-[acp] methyl ester. Glutaryl-[acp] methyl ester + Malonyl-[acyl-carrier protein] <=> 3-Ketopimeloyl-[acp] methyl ester + CO2 + Acyl-carrier protein (R10119, EC 2.3.1.179, 2.3.1.41). Catalysed by 3-oxoacyl-[acyl-carrier-protein] synthase I: fabB, JWJ88_11165; 3-oxoacyl-[acyl-carrier-protein] synthase II: fabF.
Step 7: 3-Ketopimeloyl-[acp] methyl ester <=> 3-Hydroxypimeloyl-[acp] methyl ester. 3-Ketopimeloyl-[acp] methyl ester + NADPH + H+ <=> 3-Hydroxypimeloyl-[acp] methyl ester + NADP+ (R10120, EC 1.1.1.100). Catalysed by 3-oxoacyl-[acyl-carrier protein] reductase: JWJ88_06160, JWJ88_09165, fabG, JWJ88_18555, JWJ88_19620.
Step 8: 3-Hydroxypimeloyl-[acp] methyl ester <=> Enoylpimeloyl-[acp] methyl ester. 3-Hydroxypimeloyl-[acp] methyl ester <=> Enoylpimeloyl-[acp] methyl ester + H2O (R10121, EC 4.2.1.59). Catalysed by 3-hydroxyacyl-[acyl-carrier-protein] dehydratase: fabZ.
Step 9: Enoylpimeloyl-[acp] methyl ester <=> Pimeloyl-[acyl-carrier protein] methyl ester. Enoylpimeloyl-[acp] methyl ester + NADPH + H+ <=> Pimeloyl-[acyl-carrier protein] methyl ester + NADP+ (R10122, EC 1.3.1.10). Catalysed by enoyl-[acyl-carrier protein] reductase I: JWJ88_05860, fabI.
Step 10: Pimeloyl-[acyl-carrier protein] methyl ester <=> Pimeloyl-[acyl-carrier protein]. Pimeloyl-[acyl-carrier protein] methyl ester + H2O <=> Pimeloyl-[acyl-carrier protein] + Methanol (R09725, EC 3.1.1.85). Catalysed by pimeloyl-[acyl-carrier protein] methyl ester esterase: JWJ88_20435.

Leucine degradation, leucine => acetoacetate + acetyl-CoA (module M00036, complete in this genome):
Step 1: L-Leucine <=> 4-Methyl-2-oxopentanoate. L-Leucine + 2-Oxoglutarate <=> 4-Methyl-2-oxopentanoate + L-Glutamate (R01090, EC 2.6.1.42). Catalysed by branched-chain amino acid aminotransferase: JWJ88_00930.
Step 2: 4-Methyl-2-oxopentanoate + Enzyme N6-(lipoyl)lysine => [Dihydrolipoyllysine-residue (2-methylpropanoyl)transferase] S-(3-methylbutanoyl)dihydrolipoyllysine. 4-Methyl-2-oxopentanoate + Thiamin diphosphate <=> 3-Methyl-1-hydroxybutyl-ThPP + CO2 (R07601, EC 1.2.4.4). Catalysed by 2-oxoisovalerate dehydrogenase E1 component subunit alpha: JWJ88_11960; 2-oxoisovalerate dehydrogenase E1 component subunit beta: JWJ88_11955; 2-oxoisovalerate dehydrogenase E1 component: JWJ88_15200. Then: 3-Methyl-1-hydroxybutyl-ThPP + Enzyme N6-(lipoyl)lysine <=> [Dihydrolipoyllysine-residue (2-methylpropanoyl)transferase] S-(3-methylbutanoyl)dihydrolipoyllysine + Thiamin diphosphate (R07602, EC 1.2.4.4). Catalysed by 2-oxoisovalerate dehydrogenase E1 component subunit alpha: JWJ88_11960; 2-oxoisovalerate dehydrogenase E1 component subunit beta: JWJ88_11955; 2-oxoisovalerate dehydrogenase E1 component: JWJ88_15200.
Step 3: [Dihydrolipoyllysine-residue (2-methylpropanoyl)transferase] S-(3-methylbutanoyl)dihydrolipoyllysine <=> 3-Methylbutanoyl-CoA + Enzyme N6-(dihydrolipoyl)lysine. 3-Methylbutanoyl-CoA + Enzyme N6-(dihydrolipoyl)lysine <=> CoA + [Dihydrolipoyllysine-residue (2-methylpropanoyl)transferase] S-(3-methylbutanoyl)dihydrolipoyllysine (R04097, EC 2.3.1.168). Catalysed by 2-oxoisovalerate dehydrogenase E2 component (dihydrolipoyl transacylase): JWJ88_11950.
Step 4: Enzyme N6-(dihydrolipoyl)lysine <=> Enzyme N6-(lipoyl)lysine. Reaction R07618 (lpdA), as in step 6 of module M00009.
Step 5: From the product of step 3: 3-Methylbutanoyl-CoA <=> 3-Methylcrotonyl-CoA. 3-Methylbutanoyl-CoA + FAD <=> 3-Methylcrotonyl-CoA + FADH2 (R04095, EC 1.3.8.4, 1.3.8.7). Catalysed by acyl-CoA dehydrogenase: JWJ88_11350, JWJ88_12570, JWJ88_12835; isovaleryl-CoA dehydrogenase: JWJ88_16635.
Step 6: 3-Methylcrotonyl-CoA <=> 3-Methylglutaconyl-CoA. ATP + 3-Methylcrotonyl-CoA + HCO3- <=> ADP + Orthophosphate + 3-Methylglutaconyl-CoA (R04138, EC 6.4.1.4). Catalysed by 3-methylcrotonyl-CoA carboxylase alpha subunit: JWJ88_16650; 3-methylcrotonyl-CoA carboxylase beta subunit: JWJ88_16645.
Step 7: 3-Methylglutaconyl-CoA <=> (S)-3-Hydroxy-3-methylglutaryl-CoA. (S)-3-Hydroxy-3-methylglutaryl-CoA <=> 3-Methylglutaconyl-CoA + H2O (R02085, EC 4.2.1.18). Catalysed by methylglutaconyl-CoA hydratase: JWJ88_16665.
Step 8: (S)-3-Hydroxy-3-methylglutaryl-CoA <=> Acetoacetate. (S)-3-Hydroxy-3-methylglutaryl-CoA <=> Acetyl-CoA + Acetoacetate (R01360, EC 4.1.3.4). Catalysed by hydroxymethylglutaryl-CoA lyase: JWJ88_16660.

Methionine biosynthesis, aspartate => homoserine => methionine (module M00017, complete in this genome):
Step 1: L-Aspartate <=> 4-Phospho-L-aspartate. Reaction R00480 (JWJ88_07820), as in step 1 of module M00016.
Step 2: 4-Phospho-L-aspartate <=> L-Aspartate 4-semialdehyde. Reaction R02291 (JWJ88_00180), as in step 2 of module M00016.
Step 3: L-Aspartate 4-semialdehyde <=> L-Homoserine. L-Homoserine + NAD+ <=> L-Aspartate 4-semialdehyde + NADH + H+ (R01773, EC 1.1.1.3). Catalysed by homoserine dehydrogenase: JWJ88_16830. Alternatively: L-Homoserine + NADP+ <=> L-Aspartate 4-semialdehyde + NADPH + H+ (R01775, EC 1.1.1.3). Catalysed by homoserine dehydrogenase: JWJ88_16830.
Step 4: L-Homoserine <=> O-Succinyl-L-homoserine. Succinyl-CoA + L-Homoserine <=> CoA + O-Succinyl-L-homoserine (R01777, EC 2.3.1.46). Catalysed by homoserine O-succinyltransferase/O-acetyltransferase: JWJ88_13740.
Step 5: O-Succinyl-L-homoserine <=> L-Cystathionine. O-Succinyl-L-homoserine + L-Cysteine <=> L-Cystathionine + Succinate (R03260, EC 2.5.1.48). Catalysed by cystathionine gamma-synthase: metB (JWJ88_11320).
Step 6: From the product of step 3: L-Homoserine <=> O-Phospho-L-homoserine. Reaction R01771. No gene is listed for this step.
Step 7: O-Phospho-L-homoserine <=> L-Cystathionine. Reaction R13363. No gene is listed for this step.
Step 8: L-Cystathionine <=> L-Homocysteine. L-Cystathionine + H2O <=> L-Homocysteine + Ammonia + Pyruvate (R01286, EC 4.4.1.13). Catalysed by cysteine-S-conjugate beta-lyase: JWJ88_02385.
Step 9: L-Homocysteine <=> L-Methionine. 5-Methyltetrahydrofolate + L-Homocysteine <=> Tetrahydrofolate + L-Methionine (R00946, EC 2.1.1.13). Catalysed by 5-methyltetrahydrofolate--homocysteine methyltransferase: metH (JWJ88_03750), bmt (JWJ88_04780), JWJ88_12630. Alternatively: 5-Methyltetrahydropteroyltri-L-glutamate + L-Homocysteine <=> Tetrahydropteroyltri-L-glutamate + L-Methionine (R04405, EC 2.1.1.14). Catalysed by 5-methyltetrahydropteroyltriglutamate--homocysteine methyltransferase: metE (JWJ88_12440).

Deoxyribonucleotide biosynthesis, ADP/GDP/CDP/UDP => dATP/dGTP/dCTP/dUTP (module M00053, complete in this genome):
Step 1: ADP <=> dADP. dADP + Thioredoxin disulfide + H2O <=> Thioredoxin + ADP (R02017, EC 1.17.4.1). Catalysed by ribonucleoside-diphosphate reductase alpha chain: JWJ88_07475, nrdE (JWJ88_16195), JWJ88_18180; ribonucleoside-diphosphate reductase beta chain: nrdF (JWJ88_16190).
Step 2: dADP <=> dATP. ATP + dADP <=> ADP + dATP (R01137, EC 2.7.4.6). Catalysed by nucleoside-diphosphate kinase: ndk (JWJ88_18250).
Step 3: New starting compound: GDP <=> dGDP. dGDP + Thioredoxin disulfide + H2O <=> GDP + Thioredoxin (R02019, EC 1.17.4.1). Catalysed by ribonucleoside-diphosphate reductase alpha chain: JWJ88_07475, nrdE, JWJ88_18180; ribonucleoside-diphosphate reductase beta chain: nrdF.
Step 4: dGDP <=> dGTP. ATP + dGDP <=> ADP + dGTP (R01857, EC 2.7.4.6). Catalysed by nucleoside-diphosphate kinase: ndk.
Step 5: New starting compound: CDP <=> dCDP. dCDP + Thioredoxin disulfide + H2O <=> Thioredoxin + CDP (R02024, EC 1.17.4.1). Catalysed by ribonucleoside-diphosphate reductase alpha chain: JWJ88_07475, nrdE, JWJ88_18180; ribonucleoside-diphosphate reductase beta chain: nrdF.
Step 6: dCDP <=> dCTP. ATP + dCDP <=> ADP + dCTP (R02326, EC 2.7.4.6). Catalysed by nucleoside-diphosphate kinase: ndk.
Step 7: New starting compound: UDP <=> dUDP. dUDP + Thioredoxin disulfide + H2O <=> Thioredoxin + UDP (R02018, EC 1.17.4.1). Catalysed by ribonucleoside-diphosphate reductase alpha chain: JWJ88_07475, nrdE, JWJ88_18180; ribonucleoside-diphosphate reductase beta chain: nrdF.
Step 8: dUDP <=> dUTP. ATP + dUDP <=> ADP + dUTP (R02331, EC 2.7.4.6). Catalysed by nucleoside-diphosphate kinase: ndk.

Glyoxylate cycle (module M00012, complete in this genome):
Step 1: Acetyl-CoA + Oxaloacetate <=> Citrate. Reaction R00351 (gltA, prpC), as in step 1 of module M00009.
Step 2: Citrate <=> cis-Aconitate. Reaction R01325 (acnA, JWJ88_15310), as in step 2 of module M00009.
Step 3: cis-Aconitate <=> Isocitrate. Reaction R01900 (acnA, JWJ88_15310), as in step 2 of module M00009.
Step 4: Isocitrate <=> Glyoxylate. Isocitrate <=> Succinate + Glyoxylate (R00479, EC 4.1.3.1). Catalysed by isocitrate/methylisocitrate lyase: JWJ88_12435.
Step 5: Acetyl-CoA + Glyoxylate <=> (S)-Malate. (S)-Malate + CoA <=> Acetyl-CoA + H2O + Glyoxylate (R00472, EC 2.3.3.9). Catalysed by malate synthase: JWJ88_05080, aceB (JWJ88_12430). Alternatively: Reaction R00473 (JWJ88_07325), as in step 10 of module M00373. Then: Reaction R10612 (JWJ88_01995), as in step 11 of module M00373.
Step 6: (S)-Malate <=> Oxaloacetate. Reaction R00342 (mdh), as in step 10 of module M00009.

Shikimate pathway, phosphoenolpyruvate + erythrose-4P => chorismate (module M00022, complete in this genome):
Step 1: Phosphoenolpyruvate + D-Erythrose 4-phosphate <=> 2-Dehydro-3-deoxy-D-arabino-heptonate 7-phosphate. Phosphoenolpyruvate + D-Erythrose 4-phosphate + H2O <=> 2-Dehydro-3-deoxy-D-arabino-heptonate 7-phosphate + Orthophosphate (R01826, EC 2.5.1.54). Catalysed by 3-deoxy-7-phosphoheptulonate synthase: JWJ88_04650.
Step 2: 2-Dehydro-3-deoxy-D-arabino-heptonate 7-phosphate <=> 3-Dehydroquinate. 2-Dehydro-3-deoxy-D-arabino-heptonate 7-phosphate <=> 3-Dehydroquinate + Orthophosphate (R03083, EC 4.2.3.4). Catalysed by 3-dehydroquinate synthase: JWJ88_06030.
Step 3: 3-Dehydroquinate <=> 3-Dehydroshikimate. 3-Dehydroquinate <=> 3-Dehydroshikimate + H2O (R03084, EC 4.2.1.10). Catalysed by 3-dehydroquinate dehydratase II: aroQ (JWJ88_10615).
Step 4: 3-Dehydroshikimate <=> Shikimate. Shikimate + NADP+ <=> 3-Dehydroshikimate + NADPH + H+ (R02413, EC 1.1.1.25). Catalysed by shikimate dehydrogenase: JWJ88_10940.
Step 5: Shikimate <=> Shikimate 3-phosphate. ATP + Shikimate <=> ADP + Shikimate 3-phosphate (R02412, EC 2.7.1.71). Catalysed by shikimate kinase: JWJ88_06035.
Step 6: Shikimate 3-phosphate <=> 5-O-(1-Carboxyvinyl)-3-phosphoshikimate. Phosphoenolpyruvate + Shikimate 3-phosphate <=> Orthophosphate + 5-O-(1-Carboxyvinyl)-3-phosphoshikimate (R03460, EC 2.5.1.19). Catalysed by 3-phosphoshikimate 1-carboxyvinyltransferase: aroA (JWJ88_08335).
Step 7: 5-O-(1-Carboxyvinyl)-3-phosphoshikimate <=> Chorismate. 5-O-(1-Carboxyvinyl)-3-phosphoshikimate <=> Chorismate + Orthophosphate (R01714, EC 4.2.3.5). Catalysed by chorismate synthase: aroC (JWJ88_14050).

UDP-MurNAc biosynthesis, Fru-6P => UDP-MurNAc (module M00995, complete in this genome):
Step 1: D-Fructose 6-phosphate <=> D-Glucosamine 6-phosphate. L-Glutamine + D-Fructose 6-phosphate <=> L-Glutamate + D-Glucosamine 6-phosphate (R00768, EC 2.6.1.16). Catalysed by glutamine---fructose-6-phosphate transaminase (isomerizing): JWJ88_01570, glmS (JWJ88_02245).
Step 2: D-Glucosamine 6-phosphate <=> alpha-D-Glucosamine 1-phosphate. alpha-D-Glucosamine 1-phosphate <=> D-Glucosamine 6-phosphate (R02060, EC 5.4.2.10). Catalysed by phosphoglucosamine mutase: JWJ88_01910.
Step 3: alpha-D-Glucosamine 1-phosphate <=> N-Acetyl-alpha-D-glucosamine 1-phosphate. Acetyl-CoA + alpha-D-Glucosamine 1-phosphate <=> CoA + N-Acetyl-alpha-D-glucosamine 1-phosphate (R05332, EC 2.3.1.157). Catalysed by bifunctional UDP-N-acetylglucosamine pyrophosphorylase / glucosamine-1-phosphate N-acetyltransferase: glmU (JWJ88_02240).
Step 4: N-Acetyl-alpha-D-glucosamine 1-phosphate <=> UDP-N-acetyl-alpha-D-glucosamine. UTP + N-Acetyl-alpha-D-glucosamine 1-phosphate <=> Diphosphate + UDP-N-acetyl-alpha-D-glucosamine (R00416, EC 2.7.7.23). Catalysed by bifunctional UDP-N-acetylglucosamine pyrophosphorylase / glucosamine-1-phosphate N-acetyltransferase: glmU.
Step 5: UDP-N-acetyl-alpha-D-glucosamine <=> UDP-N-acetyl-3-(1-carboxyvinyl)-D-glucosamine. Phosphoenolpyruvate + UDP-N-acetyl-alpha-D-glucosamine <=> UDP-N-acetyl-3-(1-carboxyvinyl)-D-glucosamine + Orthophosphate (R00660, EC 2.5.1.7). Catalysed by UDP-N-acetylglucosamine 1-carboxyvinyltransferase: murA (JWJ88_03615).
Step 6: UDP-N-acetyl-3-(1-carboxyvinyl)-D-glucosamine <=> UDP-N-acetylmuramate. UDP-N-acetylmuramate + NAD+ <=> UDP-N-acetyl-3-(1-carboxyvinyl)-D-glucosamine + NADH + H+ (R03191, EC 1.3.1.98). Catalysed by UDP-N-acetylmuramate dehydrogenase: murB (JWJ88_13775). Alternatively: UDP-N-acetylmuramate + NADP+ <=> UDP-N-acetyl-3-(1-carboxyvinyl)-D-glucosamine + NADPH + H+ (R03192, EC 1.3.1.98). Catalysed by UDP-N-acetylmuramate dehydrogenase: murB.
